EMBL GEMs Porphyromonas somerae KA00683: Exchange and demand reactions
Organism: Porphyromonas somerae KA00683
121 reactions.

Boundary reactions, extracellular space, both ways: D-Glucose; H2O; 2',3'-Cyclic AMP; 2',3'-Cyclic CMP; 2',3'-Cyclic GMP; 2',3'-Cyclic UMP; Meso-2,6-Diaminoheptanedioate; H+; 2-Oxobutanoate; D-Glycerate 2-phosphate; L-Leucine; 3-Methylbutanoic acid; L-alanine-D-glutamate-meso-2,6-diaminoheptanedioate; L-Alanine; Chloride; L-Arabinose; L Arabinitol; Acetoacetate; Acetaldehyde; N-Acetyl-D-glucosamine; Acetate; Phosphate; Adenosine; Inosine; Ammonium; Adenine; L-Asparagine; D-Alanine; L-Glutamine; L-Threonine; L-Arginine; Cys-Gly; Maltose; N-Acetyl-D-glucosamine(anhydrous)N-Acetylmuramic acid; D Arabinose; Fe3+; L-Lysine; Potassium; Methanol; Butyrate (n-C4:0); Benzoate; Calcium; Citrate; Magnesium; Mn2+; Co2+; Zinc; Formate; CO2; Cu2+; O2; Cytidine; Deoxyadenosine; Deoxyinosine; Decanoate (n-C10:0); Deoxycytidine; Deoxyguanosine; D-Lactate; Deoxyuridine; Phosphoethanolamine KDO(2)-lipid (A); Ethanolamine; Ethanol; H2; Fe2+; Enterochelin; Fe-enterobactin; L-Fucose; Sn-Glycero-3-phosphoethanolamine; D-Galactose; Galactitol; D-Gluconate; D-Glucuronate; Glycolate; Glycerol; Guanosine; Guanine; Hydrogen sulfide; Protoheme; L-Histidine; Hypoxanthine; L-Idonate; L-Isoleucine; KDO(2)-lipid IV(A); Lactose; L-alanine-L-glutamate; D-Mannose 1-phosphate; Mannotetraose; L-Methionine; Undecaprenyl diphosphate; Nitrous oxide; Nicotinate; Nitrite; Nitrate; Nitric oxide; Uridine; Undecaprenyl diphosphate galactose-rhamnose-mannose-abequose-acetyl; Octanoate (n-C8:0); Propanal; Propionate (n-C3:0); L-Prolinylglycine; Putrescine; Pyruvate; Sulfate; L-Tryptophan; L-Valine; Raffinose; Ribitol; Spermidine; Salmochelin-S4-Fe-III; Salmochelin-S4; Sulfur; Sucrose; Thymidine; Thymine; Toluene; Undecaprenyl phosphate; Uracil; Xanthosine.

Boundary reactions, cytosol, leaves the system: P-Cresol; 5'-deoxyribose; Lipoate (protein bound).